One subsystem of 657316.3 (emmamglass/PATHGENN), a genome-scale metabolic model of Megamonas hypermegale ART12/1: 7 reactions and 20 genes.
The model file names no subsystems; reactions are grouped by the subsystem or pathway that their identifiers have in BiGG, VMH, KEGG or MetaCyc, so a group may be only a fragment of its pathway.
The model names genes by KEGG entries, such as mfun:GXM21_09815. These are probably homologs, not this organism's own genes.

- Ethylmalonyl-CoA ⇌ (2R)-ethylmalonyl-CoA in the cytosol. (2S)-ethylmalonyl-CoA epimerase (EC 5.1.99.1), encoded by mfun:GXM21_09815.
- NAD + Glycine + Tetrahydrofolate ⇌ NADH + CO2 + NH3 + 5-10-Methylenetetrahydrofolate in the cytosol. Aminomethyltransferase (EC 1.4.4.2, 1.8.1.4, 2.1.2.10), encoded by mhg:MHY_28890 or mhg:MHY_28880 or mhg:MHY_28900 or fper:ACH24_00555 or mfun:GXM21_00815 or mhg:MHY_28860.
- 2-Phosphoglycolate + H2O → Phosphate + Glycolate in the cytosol. Phosphoglycolate Phosphatase, Glyoxysomal (EC 3.1.3.18), encoded by mhg:MHY_08350 or mhg:MHY_01480 or mfun:GXM21_12400 or mfun:GXM21_10860 or mhg:MHY_03160.
- O2 + Glycolate → H2O2 + Glyoxalate in the cytosol. (S)-2-Hydroxy-Acid Oxidase (EC 1.1.3.15), encoded by mfun:GXM21_04085 or bts:Btus_1991 or mhg:MHY_15050 or dai:Desaci_0970.
- NAD + Glycolate ⇌ NADH + Glyoxalate + H+ in the cytosol. Glycolate dehydrogenase (NAD) (EC 1.1.1.26, 1.1.1.29, 1.1.99.14), encoded by kro:BVG79_p1000110.
- 4-Hydroxy-2-oxoglutarate ⇌ Pyruvate + Glyoxalate in the cytosol. 2-Keto-4-Hydroxyglutaric Aldolase (EC 4.1.3.16, 4.1.3.42), encoded by mhg:MHY_20800 or mfun:GXM21_01795.
- 1,2-Ethanediol + NAD ⇌ NADH + H+ + Glycolaldehyde in the cytosol. 1,2-Ethanediol:Nad+ Oxidoreductase (EC 1.1.1.77), encoded by mhg:MHY_22270.

Genes: mfun:GXM21_04085, bts:Btus_1991, mhg:MHY_15050, dai:Desaci_0970, kro:BVG79_p1000110, mfun:GXM21_09815, mhg:MHY_28890, mhg:MHY_28880, mhg:MHY_28900, fper:ACH24_00555, mfun:GXM21_00815, mhg:MHY_28860, mhg:MHY_08350, mhg:MHY_01480, mfun:GXM21_12400, mfun:GXM21_10860, mhg:MHY_03160, mhg:MHY_22270, mhg:MHY_20800, mfun:GXM21_01795

Subsystem: Glyoxylate and dicarboxylate metabolism